Cell Envelope Biosynthesis in an organism or community that the file does not name
Subsystem of lane122s000720_shovill (franciscozorrilla/soil_auxo), a genome-scale metabolic model of an organism or community that the file does not name. It holds 31 reactions and 25 genes.
The model file names no subsystems; reactions are grouped by the subsystem or pathway that their identifiers have in BiGG, VMH, KEGG or MetaCyc, so a group may be only a fragment of its pathway.

- (R)-3-Hydroxyoctanoyl-[acyl-carrier protein] → H2O + Trans-Oct-2-enoyl-[acyl-carrier protein] in the cytosol. 3-hydroxyacyl-[acyl-carrier-protein] dehydratase (n-C8:0) (EC 2.3.1.-, 2.3.1.85, 2.3.1.86, 4.2.1.58, 4.2.1.59, 4.2.1.61), no gene assigned. KEGG R04537; MetaNetX MNXR94888.
- H+ + NADH + Trans-Oct-2-enoyl-[acyl-carrier protein] → NAD+ + Octanoyl-ACP (n-C8:0ACP) in the cytosol. Enoyl-[acyl-carrier-protein] reductase (NADH) (n-C8:0) (EC 2.3.1.-), encoded by contig00001_1869. MetaNetX MNXR97867.
- H2O + Octanoyl-ACP (n-C8:0ACP) → Acyl carrier protein + H+ + Octanoate (n-C8:0) in the cytosol. Fatty-acyl-ACP hydrolase (EC 3.1.2.21), no gene assigned. MetaNetX MNXR99125.
- Acyl carrier protein + ATP + Tetradecenoate (n-C14:1) → AMP + Diphosphate + Cis-tetradec-7-enoyl-[acyl-carrier protein] (n-C14:1) in the cytosol. Acyl-[acyl-carrier-protein] synthetase  (n-C14:1) (EC 6.2.1.20), encoded by contig00001_741. MetaNetX MNXR95141.
- Acyl carrier protein + ATP + Hexadecenoate (n-C16:1) → AMP + Cis-hexadec-9-enoyl-[acyl-carrier protein] (n-C16:1) + Diphosphate in the cytosol. Acyl-[acyl-carrier-protein] synthetase  (n-C16:1), encoded by contig00001_741. MetaNetX MNXR95143.
- Acyl carrier protein + ATP + Dodecanoate (n-C12:0) → AMP + Dodecanoyl-ACP (n-C12:0ACP) + Diphosphate in the cytosol. Acyl-[acyl-carrier-protein] synthetase  (n-C12:0) (EC 6.2.1.), encoded by contig00001_741. MetaNetX MNXR95146.
- Acyl carrier protein + ATP + Octanoate (n-C8:0) → AMP + Octanoyl-ACP (n-C8:0ACP) + Diphosphate in the cytosol. Acyl-[acyl-carrier-protein] synthetase  (n-C8:0) (EC 6.2.1.), encoded by contig00001_741. MetaNetX MNXR95148.
- 2 D-Alanine + ATP ⇌ ADP + D-Alanyl-D-alanine + H+ + Phosphate in the cytosol. D-alanine-D-alanine ligase (reversible) (EC 6.3.2.4), encoded by contig00003_145. Rhea 11224, 11225; KEGG R01150; MetaNetX MNXR95678.
- D-Alanyl-D-alanine + ATP + UDP-N-acetylmuramoyl-L-alanyl-D-gamma-glutamyl-meso-2,6-diaminopimelate → ADP + H+ + Phosphate + UDP-N-acetylmuramoyl-L-alanyl-D-glutamyl-meso-2,6-diaminopimeloyl-D-alanyl-D-alanine in the cytosol. UDP-N-acetylmuramoyl-L-alanyl-D-glutamyl-meso-2,6-diaminopimeloyl-D-alanyl-D-alanine synthetase (EC 6.3.2.10), encoded by contig00003_144. MetaNetX MNXR105094.
- Undecaprenyl phosphate + UDP-N-acetylmuramoyl-L-alanyl-D-glutamyl-meso-2,6-diaminopimeloyl-D-alanyl-D-alanine → Undecaprenyl-diphospho-N-acetylmuramoyl-L-alanyl-D-glutamyl-meso-2,6-diaminopimeloyl-D-alanyl-D-alanine + UMP in the cytosol. Phospho-N-acetylmuramoyl-pentapeptide-transferase (meso-2,6-diaminopimelate) (EC 2.7.8.13), encoded by contig00001_668. MetaNetX MNXR102373.
- UDP-N-acetyl-D-glucosamine + Undecaprenyl-diphospho-N-acetylmuramoyl-L-alanyl-D-glutamyl-meso-2,6-diaminopimeloyl-D-alanyl-D-alanine → H+ + Undecaprenyl-diphospho-N-acetylmuramoyl-(N-acetylglucosamine)-L-ala-D-glu-meso-2,6-diaminopimeloyl-D-ala-D-ala + UDP in the cytosol. UDP-N-acetylglucosamine-N-acetylmuramyl-(pentapeptide)pyrophosphoryl-undecaprenol N-acetylglucosamine transferase (EC 2.4.1.227), encoded by contig00001_473 or contig00001_671. Rhea 31227, 31228; KEGG R05032, R06174; MetaNetX MNXR139325.
- H2O + Tetradecanoyl-CoA (n-C14:0CoA) → CoA + H+ + Tetradecanoate (n-C14:0) in the cytosol. Fatty-acid-CoA thioesterase (tetradecanoate) (EC 3.1.2.2), encoded by contig00001_439. MetaNetX MNXR99129.
- H2O + Palmitoyl-CoA (n-C16:0CoA) → CoA + H+ + Hexadecanoate (n-C16:0) in the cytosol. Fatty-acid-CoA thioesterase (hexadecanoate) (EC 3.1.2.2, 3.1.2.22), encoded by contig00001_439. Rhea 16645, 16646; KEGG R01274; MetaNetX MNXR99131.
- H2O + Octadecenoyl-CoA (n-C18:1CoA) → CoA + H+ + Octadecenoate (n-C18:1) in the cytosol. Fatty-acid-CoA thioesterase (octadecenoate), no gene assigned. MetaNetX MNXR99134.
- ATP [cytosol] + CoA [cytosol] + H+ [periplasm] + Tetradecenoate (n-C14:1) [periplasm] → AMP [cytosol] + H+ [cytosol] + Diphosphate [cytosol] + Tetradecenoyl-CoA (n-C14:1CoA) [cytosol]. Fatty-acid-CoA ligase (tetradecenoate transport via vectoral Co-A coupling), no gene assigned. MetaNetX MNXR99149.
- H2O + Tetradecenoyl-CoA (n-C14:1CoA) → CoA + H+ + Tetradecenoate (n-C14:1) in the cytosol. Fatty-acid-CoA thioesterase (tetradecenoate), no gene assigned. MetaNetX MNXR99130.
- ATP [cytosol] + CoA [cytosol] + H+ [periplasm] + Hexadecenoate (n-C16:1) [periplasm] → AMP [cytosol] + H+ [cytosol] + Hexadecenoyl-CoA (n-C16:1CoA) [cytosol] + Diphosphate [cytosol]. Fatty-acid-CoA ligase (hexadecenoate transport via vectoral Co-A coupling), no gene assigned. MetaNetX MNXR99158.
- H2O + Hexadecenoyl-CoA (n-C16:1CoA) → CoA + H+ + Hexadecenoate (n-C16:1) in the cytosol. Fatty-acid-CoA thioesterase (hexadecenoate), encoded by contig00001_439. MetaNetX MNXR99132.
- Acetyl-CoA + D-Glucosamine 1-phosphate → N-Acetyl-D-glucosamine 1-phosphate + CoA + H+ in the cytosol. Glucosamine-1-phosphate N-acetyltransferase (EC 2.3.1.157, 2.3.1.4), encoded by contig00008_33. MetaNetX MNXR99841.
- N-Acetyl-D-glucosamine 1-phosphate + H+ + UTP → Diphosphate + UDP-N-acetyl-D-glucosamine in the cytosol. UDP-N-acetylglucosamine diphosphorylase (EC 2.7.7.23), encoded by contig00008_33. MetaNetX MNXR105033.
- Phosphoenolpyruvate + UDP-N-acetyl-D-glucosamine → Phosphate + UDP-N-acetyl-3-O-(1-carboxyvinyl)-D-glucosamine in the cytosol. UDP-N-acetylglucosamine 1-carboxyvinyltransferase (EC 2.5.1.7), encoded by contig00002_591 or contig00002_625. Rhea 18681, 18682; KEGG R00660; MetaNetX MNXR105032.
- H+ + NADPH + UDP-N-acetyl-3-O-(1-carboxyvinyl)-D-glucosamine → NADP+ + UDP-N-acetylmuramate in the cytosol. UDP-N-acetylenolpyruvoylglucosamine reductase (EC 1.3.1.98), encoded by contig00001_672. Rhea 12248, 12249; KEGG R03192; MetaNetX MNXR141027.
- L-Alanine + ATP + UDP-N-acetylmuramate → ADP + H+ + Phosphate + UDP-N-acetylmuramoyl-L-alanine in the cytosol. UDP-N-acetylmuramoyl-L-alanine synthetase (EC 6.3.2.8), encoded by contig00001_2179. Rhea 23372, 23373; KEGG R03193; MetaNetX MNXR141024.
- ATP + D-Glutamate + UDP-N-acetylmuramoyl-L-alanine → ADP + H+ + Phosphate + UDP-N-acetylmuramoyl-L-alanyl-D-glutamate in the cytosol. UDP-N-acetylmuramoyl-L-alanyl-D-glutamate synthetase (EC 6.3.2.9), encoded by contig00001_669. Rhea 16429, 16430; KEGG R02783; MetaNetX MNXR105038.
- Meso-2,6-Diaminoheptanedioate + ATP + UDP-N-acetylmuramoyl-L-alanyl-D-glutamate → ADP + H+ + Phosphate + UDP-N-acetylmuramoyl-L-alanyl-D-gamma-glutamyl-meso-2,6-diaminopimelate in the cytosol. UDP-N-acetylmuramoyl-L-alanyl-D-glutamyl-meso-2,6-diaminopimelate synthetase (EC 6.3.2.13), encoded by contig00001_667. MetaNetX MNXR105013.
- D-Glucose 1-phosphate + H+ + UTP → Diphosphate + UDPglucose in the cytosol. UTP-glucose-1-phosphate uridylyltransferase (irreversible) (EC 2.7.7.64, 2.7.7.9), encoded by contig00001_2282 or contig00001_978 or contig00002_479. Rhea 19889, 19890; KEGG R00289; MetaNetX MNXR143121.
- D-Fructose 6-phosphate + L-Glutamine → D-Glucosamine 6-phosphate + L-Glutamate in the cytosol. Glutamine-fructose-6-phosphate transaminase (EC 2.6.1.16), encoded by contig00003_426. MetaNetX MNXR100107.
- D-Glucosamine 1-phosphate ⇌ D-Glucosamine 6-phosphate in the cytosol. Phosphoglucosamine mutase (EC 5.4.2.10), encoded by contig00003_427. Rhea 23424, 23425; KEGG R02060; MetaNetX MNXR102526.
- D-Glutamate ⇌ L-Glutamate in the cytosol. Glutamate racemase (EC 5.1.1.3), encoded by contig00001_1870 or contig00001_2036. Rhea 12813, 12814; KEGG R00260; MetaNetX MNXR100288.
- H2O + 1D-myo-Inositol 1-phosphate → Myo-Inositol + Phosphate in the cytosol. Myo-inositol 1-phosphatase (EC 3.1.3.25), encoded by contig00001_615. Rhea 27670, 27671; KEGG R01185; MetaNetX MNXR101570.
- H2O + Undecaprenyl diphosphate → H+ + Phosphate + Undecaprenyl phosphate in the cytosol. Undecaprenyl-diphosphatase, encoded by contig00002_17 or contig00002_567. Rhea 17069, 17070; MetaNetX MNXR105042.